reduced_model_ZeLa_P6_Bio144 (LewisLabUCSD/iCHO3K): genome-scale metabolic model of an organism or community that the file does not name
File reduced_model_ZeLa_P6_Bio144.mat in the GitHub repository LewisLabUCSD/iCHO3K.

The model has 5134 reactions, 3486 metabolites and 2421 genes. Metabolites by compartment: cytosol 1168, mitochondrion 705, endoplasmic reticulum 414, extracellular space 385, peroxisome 361, lysosome 226, Golgi apparatus 150, nucleus 76, mitochondrial intermembrane space 1.

Subsystems (reactions, genes):
- FATTY ACID METABOLISM: 1294, 130
- TRANSPORT, EXTRACELLULAR: 888, 188
- TRANSPORT, MITOCHONDRIAL: 315, 81
- EXTRACELLULAR EXCHANGE: 225, 0
- CHOLESTEROL METABOLISM: 181, 33
- NUCLEOTIDE METABOLISM: 175, 141
- TRANSPORT, ENDOPLASMIC RETICULAR: 126, 36
- UNASSIGNED: 109, 555
- EXCHANGE/DEMAND/SINK: 106, 39
- GLYCEROPHOSPHOLIPID METABOLISM: 76, 113
- KERATAN SULFATE METABOLISM: 75, 12
- BILE ACID SYNTHESIS: 70, 47
- TRANSPORT, LYSOSOMAL: 68, 14
- TRANSPORT, PEROXISOMAL: 65, 28
- SPHINGOLIPID METABOLISM: 58, 103
- TRANSPORT, GOLGI APPARATUS: 48, 43
- FOLATE METABOLISM: 48, 12
- EICOSANOID METABOLISM: 45, 44
- INOSITOL PHOSPHATE METABOLISM: 45, 98
- CHONDROITIN SULFATE DEGRADATION: 44, 13
- CHONDROITIN SYNTHESIS: 44, 40
- GLYCOSPHINGOLIPID METABOLISM: 42, 60
- GLYCOLYSIS/GLUCONEOGENESIS: 40, 84
- TRANSPORT, NUCLEAR: 39, 3
- TYROSINE METABOLISM: 38, 40
- PURINE METABOLISM: 36, 31
- PENTOSE PHOSPHATE PATHWAY: 35, 31
- PYRIMIDINE METABOLISM: 34, 33
- NAD METABOLISM: 31, 47
- UREA CYCLE: 30, 33
- ARGININE AND PROLINE METABOLISM: 29, 30
- HEPARAN SULFATE DEGRADATION: 27, 8
- TRYPTOPHAN METABOLISM: 26, 48
- AMINOSUGAR METABOLISM: 25, 28
- PHOSPHATIDYLINOSITOL PHOSPHATE METABOLISM: 25, 27
- O-GLYCAN SYNTHESIS: 23, 60
- N-GLYCAN METABOLISM: 22, 26
- KERATAN SULFATE SYNTHESIS: 22, 22
- STEROID METABOLISM: 22, 26
- LYSINE METABOLISM: 21, 49
- VALINE, LEUCINE, AND ISOLEUCINE METABOLISM: 21, 37
- GLYCINE, SERINE, ALANINE AND THREONINE METABOLISM: 20, 24
- CITRIC ACID CYCLE: 20, 27
- UBIQUINONE AND OTHER TERPENOID-QUINONE SYNTHESIS: 20, 7
- METHIONINE AND CYSTEINE METABOLISM: 19, 24
- FRUCTOSE AND MANNOSE METABOLISM: 19, 25
- COA METABOLISM: 19, 13
- PYRUVATE METABOLISM: 19, 31
- ANDROGEN AND ESTROGEN SYNTHESIS AND METABOLISM: 18, 32
- GLUTATHIONE METABOLISM: 16, 20
- VITAMIN A METABOLISM: 15, 28
- PORPHYRIN METABOLISM: 14, 14
- TETRAHYDROBIOPTERIN METABOLISM: 14, 6
- PHENYLALANINE METABOLISM: 12, 35
- ARACHIDONIC ACID METABOLISM: 12, 16
- GLYOXYLATE AND DICARBOXYLATE METABOLISM: 10, 30
- VITAMIN B6 METABOLISM: 10, 5
- GLYCEROLIPID METABOLISM: 10, 20
- GALACTOSE METABOLISM: 10, 17
- ALANINE AND ASPARTATE METABOLISM: 9, 9
- BETA-ALANINE METABOLISM: 9, 23
- GLUTAMATE METABOLISM: 9, 13
- BLOOD GROUP SYNTHESIS: 9, 12
- PROPANOATE METABOLISM: 8, 13
- HISTIDINE METABOLISM: 7, 16
- STARCH AND SUCROSE METABOLISM: 7, 8
- INTRACELLULAR DEMAND: 7, 0
- BIOMASS: 6, 60
- GLYCOSYLPHOSPHATIDYLINOSITOL-ANCHOR BIOSYNTHESIS: 6, 6
- C5-BRANCHED DIBASIC ACID METABOLISM: 6, 4
- CYTOCHROME METABOLISM: 6, 18
- ROS DETOXIFICATION: 6, 3
- SQUALENE AND CHOLESTEROL SYNTHESIS: 5, 5
- PROTEIN ASSEMBLY: 5, 18
- THIAMINE METABOLISM: 5, 2
- BUTANOATE METABOLISM: 5, 10
- OXIDATIVE PHOSPHORYLATION: 4, 43
- HYALURONAN METABOLISM: 4, 9
- INTRACELLULAR SOURCE/SINK: 4, 0
- PROTEIN MODIFICATION: 3, 199
- ASCORBATE AND ALDARATE METABOLISM: 3, 3
- NUCLEOTIDE SALVAGE PATHWAY: 3, 2
- TAURINE AND HYPOTAURINE METABOLISM: 3, 4
- CARNITINE SHUTTLE: 3, 2
- R GROUP SYNTHESIS: 3, 0
- D-ALANINE METABOLISM: 3, 3
- PROTEIN DEGRADATION: 3, 1
- GLYCAN AND GLYCOSAMINOGLYCAN METABOLISM: 2, 4
- VITAMIN B2 METABOLISM: 2, 2
- VITAMIN D METABOLISM: 2, 3
- SELENOAMINO ACID METABOLISM: 2, 1
- METHIONINE METABOLISM: 1, 3
- PENTOSE AND GLUCURONATE INTERCONVERSIONS: 1, 2
- AMINO ACID DERIVATIVE: 1, 3
- CYSTEINE METABOLISM: 1, 1
- FATTY ACID OXIDATION: 1, 3